Biosynthesis of cofactors - Gemmata sp. SH-PL17
KEGG pathway ges01240
Organism: Gemmata sp. SH-PL17 (Prokaryotes > Bacteria > Planctomycetota > Gemmata)
Derived from the reference map by orthology, which does not show that the pathway is active here.
Class: Pathway map

## Heme biosynthesis, plants and bacteria, glutamate => heme (module M00121, complete in this genome)
1. L-Glutamate => L-Glutamyl-tRNA(Glu). tRNA(Glu) + L-Glutamate + ATP <=> L-Glutamyl-tRNA(Glu) + Diphosphate + AMP (R05578, EC 6.1.1.17, 6.1.1.24). Catalysed by glutamyl-tRNA synthetase: gltX_1 (VT84_30880), gltX_2 (VT84_34450).
2. L-Glutamyl-tRNA(Glu) => (S)-4-Amino-5-oxopentanoate. L-Glutamyl-tRNA(Glu) + NADPH + H+ <=> (S)-4-Amino-5-oxopentanoate + tRNA(Glu) + NADP+ (R04109, EC 1.2.1.70). Catalysed by glutamyl-tRNA reductase: hemA (VT84_28285).
3. (S)-4-Amino-5-oxopentanoate => 5-Aminolevulinate. 5-Aminolevulinate <=> (S)-4-Amino-5-oxopentanoate (R02272, EC 5.4.3.8). Catalysed by glutamate-1-semialdehyde 2,1-aminomutase: hemL (VT84_17270), hemL1 (VT84_21175).
4. 5-Aminolevulinate => Porphobilinogen. 2 5-Aminolevulinate <=> Porphobilinogen + 2 H2O (R00036, EC 4.2.1.24). Catalysed by porphobilinogen synthase: hemB (VT84_10830).
5. Porphobilinogen => Hydroxymethylbilane. 4 Porphobilinogen + H2O <=> Hydroxymethylbilane + 4 Ammonia (R00084, EC 2.5.1.61). Catalysed by hydroxymethylbilane synthase: hemC (VT84_15850).
6. Hydroxymethylbilane => Uroporphyrinogen III. Hydroxymethylbilane <=> Uroporphyrinogen III + H2O (R03165, EC 4.2.1.75). Catalysed by uroporphyrinogen III methyltransferase / synthase: nasF (VT84_22540).
7. Uroporphyrinogen III => Coproporphyrinogen III. Uroporphyrinogen III <=> Coproporphyrinogen III + 4 CO2 (R03197, EC 4.1.1.37). Catalysed by uroporphyrinogen decarboxylase: hemE (VT84_09865).
8. Coproporphyrinogen III => Protoporphyrinogen IX. Coproporphyrinogen III + Oxygen <=> Protoporphyrinogen IX + 2 CO2 + 2 H2O (R03220, EC 1.3.3.3). Catalysed by coproporphyrinogen III oxidase: hemF (VT84_38950).
9. Protoporphyrinogen IX => Protoporphyrin. Protoporphyrinogen IX + 3 Oxygen <=> Protoporphyrin + 3 Hydrogen peroxide (R03222, EC 1.3.3.4). Catalysed by protoporphyrinogen/coproporphyrinogen III oxidase: hemY (VT84_04995).
10. Protoporphyrin => Heme. Protoporphyrin + Fe2+ <=> Heme + 2 H+ (R00310, EC 4.98.1.1). Catalysed by protoporphyrin/coproporphyrin ferrochelatase: hemH (VT84_29760).

## Siroheme biosynthesis, glutamyl-tRNA => siroheme (module M00846, complete in this genome)
1. L-Glutamyl-tRNA(Glu) => (S)-4-Amino-5-oxopentanoate. Reaction R04109 (hemA), as in step 2 of module M00121.
2. (S)-4-Amino-5-oxopentanoate => 5-Aminolevulinate. Reaction R02272 (hemL, hemL1), as in step 3 of module M00121.
3. 5-Aminolevulinate => Porphobilinogen. Reaction R00036 (hemB), as in step 4 of module M00121.
4. Porphobilinogen => Hydroxymethylbilane. Reaction R00084 (hemC), as in step 5 of module M00121.
5. Hydroxymethylbilane => Uroporphyrinogen III. Reaction R03165 (nasF), as in step 6 of module M00121.
6. Uroporphyrinogen III => Precorrin 2. 2 S-Adenosyl-L-methionine + Uroporphyrinogen III <=> 2 S-Adenosyl-L-homocysteine + Precorrin 2 (R03194, EC 2.1.1.107). Catalysed by uroporphyrin-III C-methyltransferase: sumT (VT84_36450); uroporphyrinogen III methyltransferase / synthase: nasF.
7. Precorrin 2 => Sirohydrochlorin. Precorrin 2 + NAD+ <=> Sirohydrochlorin + NADH + H+ (R03947, EC 1.3.1.76). Catalysed by precorrin-2 dehydrogenase: sirC (VT84_34705).
8. Sirohydrochlorin => Siroheme. Siroheme + 2 H+ <=> Fe2+ + Sirohydrochlorin (R02864, EC 4.99.1.4). Catalysed by sirohydrochlorin ferrochelatase: cbiX (VT84_01780).

## Pyrimidine ribonucleotide biosynthesis, UMP => UDP/UTP,CDP/CTP (module M00052, complete in this genome)
1. UMP <=> UDP. ATP + UMP <=> ADP + UDP (R00158, EC 2.7.4.22). Catalysed by uridylate kinase: pyrH (VT84_18370).
2. UDP <=> UTP. ATP + UDP <=> ADP + UTP (R00156, EC 2.7.4.6). Catalysed by nucleoside-diphosphate kinase: ndk (VT84_00045).
3. UTP => CTP. ATP + UTP + Ammonia <=> ADP + Orthophosphate + CTP (R00571, EC 6.3.4.2). Catalysed by CTP synthase: pyrG (VT84_08450). Alternatively: ATP + UTP + L-Glutamine + H2O <=> ADP + Orthophosphate + CTP + L-Glutamate (R00573, EC 6.3.4.2). Catalysed by CTP synthase: pyrG.
4. CTP <=> CDP. ATP + CDP <=> ADP + CTP (R00570, EC 2.7.4.6). Catalysed by nucleoside-diphosphate kinase: ndk.

## NAD biosynthesis, aspartate => quinolinate => NAD (module M00115, complete in this genome)
1. L-Aspartate => Iminoaspartate. L-Aspartate + Oxygen <=> Iminoaspartate + Hydrogen peroxide (R00481, EC 1.4.3.16). Catalysed by L-aspartate oxidase: nadB (VT84_10960).
2. Iminoaspartate => Quinolinate. Quinolinate + 2 H2O + Orthophosphate <=> Iminoaspartate + Glycerone phosphate (R04292, EC 2.5.1.72). Catalysed by quinolinate synthase: nadA (VT84_38020).
3. Quinolinate => Nicotinate D-ribonucleotide. Nicotinate D-ribonucleotide + Diphosphate + CO2 <=> Quinolinate + 5-Phospho-alpha-D-ribose 1-diphosphate (R03348, EC 2.4.2.19). Catalysed by nicotinate-nucleotide pyrophosphorylase (carboxylating): nadC (VT84_20495).
4. Nicotinate D-ribonucleotide => Deamino-NAD+. ATP + Nicotinate D-ribonucleotide <=> Diphosphate + Deamino-NAD+ (R03005, EC 2.7.7.18). Catalysed by nicotinate-nucleotide adenylyltransferase: nadD (VT84_22640).
5. Deamino-NAD+ => NAD+. ATP + Deamino-NAD+ + L-Glutamine + H2O <=> AMP + Diphosphate + NAD+ + L-Glutamate (R00257, EC 6.3.5.1). Catalysed by NAD+ synthase (glutamine-hydrolysing): nadE (VT84_31615).

## Pantothenate biosynthesis, valine/L-aspartate => pantothenate (module M00119, complete in this genome)
1. L-Valine <=> 3-Methyl-2-oxobutanoic acid. L-Valine + 2-Oxoglutarate <=> 3-Methyl-2-oxobutanoic acid + L-Glutamate (R01214, EC 2.6.1.42). Catalysed by branched-chain amino acid aminotransferase: dat (VT84_08260), ilvE (VT84_36610).
2. 3-Methyl-2-oxobutanoic acid => 2-Dehydropantoate. 5,10-Methylenetetrahydrofolate + 3-Methyl-2-oxobutanoic acid + H2O <=> Tetrahydrofolate + 2-Dehydropantoate (R01226, EC 2.1.2.11). Catalysed by 3-methyl-2-oxobutanoate hydroxymethyltransferase: panB (VT84_00760).
3. 2-Dehydropantoate => (R)-Pantoate. (R)-Pantoate + NADP+ <=> 2-Dehydropantoate + NADPH + H+ (R02472, EC 1.1.1.169). Catalysed by 2-dehydropantoate 2-reductase: panE (VT84_27095).
4. New starting compound: L-Aspartate => beta-Alanine. L-Aspartate <=> beta-Alanine + CO2 (R00489, EC 4.1.1.11). Catalysed by aspartate 1-decarboxylase: panD (VT84_03800).
5. (R)-Pantoate + beta-Alanine => Pantothenate. ATP + (R)-Pantoate + beta-Alanine <=> AMP + Diphosphate + Pantothenate (R02473, EC 6.3.2.1). Catalysed by pantoate--beta-alanine ligase: panC (VT84_05270).

## Coenzyme A biosynthesis, pantothenate => CoA (module M00120, complete in this genome)
1. Pantothenate => D-4'-Phosphopantothenate. ATP + Pantothenate <=> ADP + D-4'-Phosphopantothenate (R03018, EC 2.7.1.33). Catalysed by type III pantothenate kinase: coaX (VT84_25925).
2. D-4'-Phosphopantothenate => (R)-4'-Phosphopantothenoyl-L-cysteine. CTP + D-4'-Phosphopantothenate + L-Cysteine <=> CMP + Diphosphate + (R)-4'-Phosphopantothenoyl-L-cysteine (R04231, EC 6.3.2.5). Catalysed by phosphopantothenate---cysteine ligase (CTP): VT84_23645, VT84_29100, coaBC_2 (VT84_29190).
3. (R)-4'-Phosphopantothenoyl-L-cysteine => Pantetheine 4'-phosphate. (R)-4'-Phosphopantothenoyl-L-cysteine <=> Pantetheine 4'-phosphate + CO2 (R03269, EC 4.1.1.36). Catalysed by phosphopantothenoylcysteine decarboxylase: coaBC_1 (VT84_29105).
4. Pantetheine 4'-phosphate => Dephospho-CoA. ATP + Pantetheine 4'-phosphate <=> Diphosphate + Dephospho-CoA (R03035, EC 2.7.7.3). Catalysed by pantetheine-phosphate adenylyltransferase: coaD (VT84_26280).
5. Dephospho-CoA => CoA. ATP + Dephospho-CoA <=> ADP + CoA (R00130, EC 2.7.1.24). Catalysed by dephospho-CoA kinase: coaE (VT84_18435).

## Molybdenum cofactor biosynthesis, GTP => molybdenum cofactor (module M00880, complete in this genome)
1. GTP => (8S)-3',8-Cyclo-7,8-dihydroguanosine 5'-triphosphate. GTP + S-Adenosyl-L-methionine + Reduced acceptor <=> (8S)-3',8-Cyclo-7,8-dihydroguanosine 5'-triphosphate + 5'-Deoxyadenosine + L-Methionine + Acceptor (R09394, EC 4.1.99.22). Catalysed by GTP 3',8-cyclase: moaA_2 (VT84_38150).
2. (8S)-3',8-Cyclo-7,8-dihydroguanosine 5'-triphosphate => Precursor Z. (8S)-3',8-Cyclo-7,8-dihydroguanosine 5'-triphosphate + H2O <=> Precursor Z + Diphosphate (R11372, EC 4.6.1.17). Catalysed by cyclic pyranopterin monophosphate synthase: moaC (VT84_29400).
3. Precursor Z => Molybdopterin. Precursor Z + 2 Thiocarboxy-[sulfur-carrier protein] <=> Molybdopterin + 2 Sulfur-carrier protein (R09395, EC 2.8.1.12). Catalysed by molybdopterin synthase catalytic subunit: moaE (VT84_38160).
4. Molybdopterin => Adenylated molybdopterin. ATP + Molybdopterin <=> Diphosphate + Adenylated molybdopterin (R09726, EC 2.7.7.75). Catalysed by molybdopterin adenylyltransferase: mog (VT84_07170).
5. Adenylated molybdopterin => Molybdoenzyme molybdenum cofactor. Adenylated molybdopterin + Molybdate <=> Molybdoenzyme molybdenum cofactor + AMP + H2O (R09735, EC 2.10.1.1). Catalysed by molybdopterin molybdotransferase: moeA_1 (VT84_35270), moeA_2 (VT84_37280).

## Adenine ribonucleotide biosynthesis, IMP => ADP,ATP (module M00049, complete in this genome)
1. IMP => N6-(1,2-Dicarboxyethyl)-AMP. GTP + IMP + L-Aspartate <=> GDP + Orthophosphate + N6-(1,2-Dicarboxyethyl)-AMP (R01135, EC 6.3.4.4). Catalysed by adenylosuccinate synthase: purA (VT84_25020).
2. N6-(1,2-Dicarboxyethyl)-AMP => AMP. N6-(1,2-Dicarboxyethyl)-AMP <=> Fumarate + AMP (R01083, EC 4.3.2.2). Catalysed by adenylosuccinate lyase: purB (VT84_12885).
3. AMP => ADP. ATP + AMP <=> 2 ADP (R00127, EC 2.7.4.3). Catalysed by adenylate kinase: adk_1 (VT84_22740), adk_2 (VT84_31410).
4. ADP => ATP. ATP + NDP <=> ADP + Nucleoside triphosphate (R00331, EC 2.7.4.6). Catalysed by nucleoside-diphosphate kinase: ndk.

## Lipoic acid biosynthesis, plants and bacteria, octanoyl-ACP => dihydrolipoyl-E2/H (module M00881, complete in this genome)
1. Octanoyl-[acp] => [Lipoyl-carrier protein E2]-N6-octanoyl-L-lysine. Octanoyl-[acp] + Lipoyl-carrier protein E2 <=> [Lipoyl-carrier protein E2]-N6-octanoyl-L-lysine + Acyl-carrier protein (R12427, EC 2.3.1.181). Catalysed by lipoyl(octanoyl) transferase: lipB (VT84_22610).
2. [Lipoyl-carrier protein E2]-N6-octanoyl-L-lysine => Enzyme N6-(dihydrolipoyl)lysine. [Lipoyl-carrier protein E2]-N6-octanoyl-L-lysine + [Fe-S] cluster scaffold protein carrying a [4Fe-4S]2+ cluster + 2 S-Adenosyl-L-methionine + 2 Reduced [2Fe-2S] ferredoxin + 8 H+ <=> Enzyme N6-(dihydrolipoyl)lysine + [Fe-S] cluster scaffold protein + 2 Hydrogen sulfide + 4 Fe2+ + 2 L-Methionine + 2 5'-Deoxyadenosine + 2 Oxidized [2Fe-2S] ferredoxin (R12423, EC 2.8.1.8). Catalysed by lipoyl synthase: lipA (VT84_22615).
3. From the substrate of step 1: Octanoyl-[acp] => [Glycine cleavage system H]-N6-octanoyl-L-lysine. Octanoyl-[acp] + Glycine cleavage system H <=> [Glycine cleavage system H]-N6-octanoyl-L-lysine + Acyl-carrier protein (R12428, EC 2.3.1.181). Catalysed by lipoyl(octanoyl) transferase: lipB; lipoyl(octanoyl) transferase: lipM (VT84_28265).
4. [Glycine cleavage system H]-N6-octanoyl-L-lysine => Dihydrolipoylprotein. [Glycine cleavage system H]-N6-octanoyl-L-lysine + [Fe-S] cluster scaffold protein carrying a [4Fe-4S]2+ cluster + 2 S-Adenosyl-L-methionine + 2 Reduced [2Fe-2S] ferredoxin + 8 H+ <=> Dihydrolipoylprotein + [Fe-S] cluster scaffold protein + 2 Hydrogen sulfide + 4 Fe2+ + 2 L-Methionine + 2 5'-Deoxyadenosine + 2 Oxidized [2Fe-2S] ferredoxin (R12424, EC 2.8.1.8). Catalysed by lipoyl synthase: lipA.

## Riboflavin biosynthesis, plants and bacteria, GTP => riboflavin/FMN/FAD (module M00125, partly present)
1. GTP => 2,5-Diamino-6-(5-phospho-D-ribosylamino)pyrimidin-4(3H)-one. GTP + 4 H2O <=> Formate + 2,5-Diamino-6-(5-phospho-D-ribosylamino)pyrimidin-4(3H)-one + 2 Orthophosphate (R00425, EC 3.5.4.25). Catalysed by 3,4-dihydroxy 2-butanone 4-phosphate synthase / GTP cyclohydrolase II: ribBA (VT84_06890).
2. 2,5-Diamino-6-(5-phospho-D-ribosylamino)pyrimidin-4(3H)-one => 5-Amino-6-(5'-phosphoribosylamino)uracil. 2,5-Diamino-6-(5-phospho-D-ribosylamino)pyrimidin-4(3H)-one + H2O <=> 5-Amino-6-(5'-phosphoribosylamino)uracil + Ammonia (R03459, EC 3.5.4.26). Catalysed by diaminohydroxyphosphoribosylaminopyrimidine deaminase / 5-amino-6-(5-phosphoribosylamino)uracil reductase: ribD (VT84_05740).
3. 5-Amino-6-(5'-phosphoribosylamino)uracil => 5-Amino-6-(5'-phospho-D-ribitylamino)uracil. 5-Amino-6-(5'-phospho-D-ribitylamino)uracil + NADP+ <=> 5-Amino-6-(5'-phosphoribosylamino)uracil + NADPH + H+ (R03458, EC 1.1.1.193). Catalysed by diaminohydroxyphosphoribosylaminopyrimidine deaminase / 5-amino-6-(5-phosphoribosylamino)uracil reductase: ribD.
4. 5-Amino-6-(5'-phospho-D-ribitylamino)uracil => 5-Amino-6-(1-D-ribitylamino)uracil. Reaction R07280. No gene is listed for this step.
5. New starting compound: D-Ribulose 5-phosphate => L-3,4-Dihydroxybutan-2-one 4-phosphate. D-Ribulose 5-phosphate <=> L-3,4-Dihydroxybutan-2-one 4-phosphate + Formate (R07281, EC 4.1.99.12). Catalysed by 3,4-dihydroxy 2-butanone 4-phosphate synthase / GTP cyclohydrolase II: ribBA.
6. 5-Amino-6-(1-D-ribitylamino)uracil + L-3,4-Dihydroxybutan-2-one 4-phosphate => 6,7-Dimethyl-8-(D-ribityl)lumazine. 5-Amino-6-(1-D-ribitylamino)uracil + L-3,4-Dihydroxybutan-2-one 4-phosphate <=> 6,7-Dimethyl-8-(D-ribityl)lumazine + 2 H2O + Orthophosphate (R04457, EC 2.5.1.78). Catalysed by 6,7-dimethyl-8-ribityllumazine synthase: ribH (VT84_18450).
7. 6,7-Dimethyl-8-(D-ribityl)lumazine => Riboflavin. 2 6,7-Dimethyl-8-(D-ribityl)lumazine <=> Riboflavin + 5-Amino-6-(1-D-ribitylamino)uracil (R00066, EC 2.5.1.9). Catalysed by riboflavin synthase: ribE (VT84_21465).
8. Riboflavin => FMN. ATP + Riboflavin <=> ADP + FMN (R00549, EC 2.7.1.26). Catalysed by riboflavin kinase / FMN adenylyltransferase: ribF (VT84_00500).
9. FMN => FAD. ATP + FMN <=> Diphosphate + FAD (R00161, EC 2.7.7.2). Catalysed by riboflavin kinase / FMN adenylyltransferase: ribF.

## Pimeloyl-ACP biosynthesis, BioC-BioH pathway, malonyl-ACP => pimeloyl-ACP (module M00572, partly present)
1. Malonyl-[acyl-carrier protein] => Malonyl-[acp] methyl ester. Reaction R09543. No gene is listed for this step.
2. Malonyl-[acp] methyl ester => 3-Ketoglutaryl-[acp] methyl ester. Malonyl-[acp] methyl ester + Malonyl-[acyl-carrier protein] <=> 3-Ketoglutaryl-[acp] methyl ester + CO2 + Acyl-carrier protein (R10115, EC 2.3.1.179). Catalysed by 3-oxoacyl-[acyl-carrier-protein] synthase II: fabF_1 (VT84_15350), fabF_2 (VT84_29200), fabF_3 (VT84_29205), fabF_4 (VT84_33430), fabF_5 (VT84_38890), fabF_6 (VT84_38895).
3. 3-Ketoglutaryl-[acp] methyl ester => 3-Hydroxyglutaryl-[acp] methyl ester. 3-Ketoglutaryl-[acp] methyl ester + NADPH + H+ <=> 3-Hydroxyglutaryl-[acp] methyl ester + NADP+ (R10116, EC 1.1.1.100). Catalysed by 3-oxoacyl-[acyl-carrier protein] reductase: fabG_1 (VT84_01530), fabG_3 (VT84_03175), fabG_4 (VT84_03885), gdhI (VT84_07615), VT84_20070, fabG_9 (VT84_22440), ycdF_1 (VT84_22710), fabG_11 (VT84_29655), fabG_13 (VT84_38910).
4. 3-Hydroxyglutaryl-[acp] methyl ester => Enoylglutaryl-[acp] methyl ester. 3-Hydroxyglutaryl-[acp] methyl ester <=> Enoylglutaryl-[acp] methyl ester + H2O (R10117, EC 4.2.1.59). Catalysed by 3-hydroxyacyl-[acyl-carrier-protein] dehydratase: fabZ_1 (VT84_22390), fabZ_2 (VT84_38900), fabZ_3 (VT84_38915).
5. Enoylglutaryl-[acp] methyl ester => Glutaryl-[acp] methyl ester. Enoylglutaryl-[acp] methyl ester + NADPH + H+ <=> Glutaryl-[acp] methyl ester + NADP+ (R10118, EC 1.3.1.10). Catalysed by enoyl-[acyl-carrier protein] reductase I: fabI (VT84_29865).
6. Glutaryl-[acp] methyl ester => 3-Ketopimeloyl-[acp] methyl ester. Glutaryl-[acp] methyl ester + Malonyl-[acyl-carrier protein] <=> 3-Ketopimeloyl-[acp] methyl ester + CO2 + Acyl-carrier protein (R10119, EC 2.3.1.179). Catalysed by 3-oxoacyl-[acyl-carrier-protein] synthase II: fabF_1, fabF_2, fabF_3, fabF_4, fabF_5, fabF_6.
7. 3-Ketopimeloyl-[acp] methyl ester => 3-Hydroxypimeloyl-[acp] methyl ester. 3-Ketopimeloyl-[acp] methyl ester + NADPH + H+ <=> 3-Hydroxypimeloyl-[acp] methyl ester + NADP+ (R10120, EC 1.1.1.100). Catalysed by 3-oxoacyl-[acyl-carrier protein] reductase: fabG_1, fabG_3, fabG_4, gdhI, VT84_20070, fabG_9, ycdF_1, fabG_11, fabG_13.
8. 3-Hydroxypimeloyl-[acp] methyl ester => Enoylpimeloyl-[acp] methyl ester. 3-Hydroxypimeloyl-[acp] methyl ester <=> Enoylpimeloyl-[acp] methyl ester + H2O (R10121, EC 4.2.1.59). Catalysed by 3-hydroxyacyl-[acyl-carrier-protein] dehydratase: fabZ_1, fabZ_2, fabZ_3.
9. Enoylpimeloyl-[acp] methyl ester => Pimeloyl-[acyl-carrier protein] methyl ester. Enoylpimeloyl-[acp] methyl ester + NADPH + H+ <=> Pimeloyl-[acyl-carrier protein] methyl ester + NADP+ (R10122, EC 1.3.1.10). Catalysed by enoyl-[acyl-carrier protein] reductase I: fabI.
10. Pimeloyl-[acyl-carrier protein] methyl ester => Pimeloyl-[acyl-carrier protein]. Reaction R09725. No gene is listed for this step.

## Heme biosynthesis, bacteria, glutamyl-tRNA => coproporphyrin III => heme (module M00926, partly present)
1. L-Glutamyl-tRNA(Glu) => (S)-4-Amino-5-oxopentanoate. Reaction R04109 (hemA), as in step 2 of module M00121.
2. (S)-4-Amino-5-oxopentanoate => 5-Aminolevulinate. Reaction R02272 (hemL, hemL1), as in step 3 of module M00121.
3. 5-Aminolevulinate => Porphobilinogen. Reaction R00036 (hemB), as in step 4 of module M00121.
4. Porphobilinogen => Hydroxymethylbilane. Reaction R00084 (hemC), as in step 5 of module M00121.
5. Hydroxymethylbilane => Uroporphyrinogen III. Reaction R03165 (nasF), as in step 6 of module M00121.
6. Uroporphyrinogen III => Coproporphyrinogen III. Reaction R03197 (hemE), as in step 7 of module M00121.
7. Coproporphyrinogen III => Coproporphyrin III. Coproporphyrinogen III + 3 Oxygen <=> Coproporphyrin III + 3 Hydrogen peroxide (R04178, EC 1.3.3.15). Catalysed by protoporphyrinogen/coproporphyrinogen III oxidase: hemY.
8. Coproporphyrin III => Fe-coproporphyrin III. Fe-coproporphyrin III + 2 H+ <=> Coproporphyrin III + Fe2+ (R11329, EC 4.99.1.9). Catalysed by protoporphyrin/coproporphyrin ferrochelatase: hemH.
9. Fe-coproporphyrin III => Heme. Reaction R11522. No gene is listed for this step.

## NAD biosynthesis, tryptophan => quinolinate => NAD (module M00912, partly present)
1. L-Tryptophan => L-Formylkynurenine. L-Tryptophan + Oxygen <=> L-Formylkynurenine (R00678, EC 1.13.11.11). Catalysed by tryptophan 2,3-dioxygenase: kynA (VT84_27715).
2. L-Formylkynurenine => L-Kynurenine. Reaction R01959. No gene is listed for this step.
3. L-Kynurenine => 3-Hydroxy-L-kynurenine. L-Kynurenine + Oxygen + NADPH + H+ <=> 3-Hydroxy-L-kynurenine + NADP+ + H2O (R01960, EC 1.14.13.9). Catalysed by kynurenine 3-monooxygenase: kmo (VT84_05935).
4. 3-Hydroxy-L-kynurenine => 3-Hydroxyanthranilate. 3-Hydroxy-L-kynurenine + H2O <=> 3-Hydroxyanthranilate + L-Alanine (R02668, EC 3.7.1.3). Catalysed by kynureninase: kynU (VT84_05930).
5. 3-Hydroxyanthranilate => 2-Amino-3-carboxymuconate semialdehyde. 3-Hydroxyanthranilate + Oxygen <=> 2-Amino-3-carboxymuconate semialdehyde (R02665, EC 1.13.11.6). Catalysed by 3-hydroxyanthranilate 3,4-dioxygenase: nbaC (VT84_05915).
6. 2-Amino-3-carboxymuconate semialdehyde => Quinolinate. Quinolinate + H2O <=> 2-Amino-3-carboxymuconate semialdehyde (R04293). Non-enzymatic.
7. Quinolinate => Nicotinate D-ribonucleotide. Reaction R03348 (nadC), as in step 3 of module M00115.
8. Nicotinate D-ribonucleotide => Deamino-NAD+. Reaction R03005 (nadD), as in step 4 of module M00115.
9. Deamino-NAD+ => NAD+. Reaction R00257 (nadE), as in step 5 of module M00115.

## De novo pyrimidine biosynthesis, glutamine (+ PRPP) => UMP (module M00051, partly present)
1. L-Glutamine => Carbamoyl phosphate. 2 ATP + L-Glutamine + HCO3- + H2O <=> 2 ADP + Orthophosphate + L-Glutamate + Carbamoyl phosphate (R00575, EC 6.3.5.5). Catalysed by carbamoyl-phosphate synthase large subunit: carB (VT84_22200); carbamoyl-phosphate synthase small subunit: carA (VT84_36710).
2. Carbamoyl phosphate => N-Carbamoyl-L-aspartate. Carbamoyl phosphate + L-Aspartate <=> Orthophosphate + N-Carbamoyl-L-aspartate (R01397, EC 2.1.3.2). Catalysed by aspartate carbamoyltransferase catalytic subunit: pyrB (VT84_05675).
3. N-Carbamoyl-L-aspartate => (S)-Dihydroorotate. (S)-Dihydroorotate + H2O <=> N-Carbamoyl-L-aspartate (R01993, EC 3.5.2.3). Catalysed by dihydroorotase: pyrC (VT84_05660).
4. (S)-Dihydroorotate => Orotate. (S)-Dihydroorotate + NAD+ <=> Orotate + H+ + NADH (R01869, EC 1.3.1.14). Catalysed by dihydroorotate dehydrogenase electron transfer subunit: pyrK (VT84_16315); dihydroorotate dehydrogenase (NAD+) catalytic subunit: pyrD (VT84_34640).
5. Orotate + 5-Phospho-alpha-D-ribose 1-diphosphate => Orotidine 5'-phosphate. Orotidine 5'-phosphate + Diphosphate <=> Orotate + 5-Phospho-alpha-D-ribose 1-diphosphate (R01870, EC 2.4.2.10). Catalysed by orotate phosphoribosyltransferase: pyrE (VT84_01970).
6. Orotidine 5'-phosphate => UMP. Orotidine 5'-phosphate <=> UMP + CO2 (R00965, EC 4.1.1.23). Catalysed by orotidine-5'-phosphate decarboxylase: VT84_00735.

## Menaquinone biosynthesis, futalosine pathway (module M00930, partly present)
1. Chorismate => 3-[(1-Carboxyvinyl)oxy]benzoate. Chorismate <=> 3-[(1-Carboxyvinyl)oxy]benzoate + H2O (R10666, EC 4.2.1.151). Catalysed by chorismate dehydratase: mqnA (VT84_38605).
2. 3-[(1-Carboxyvinyl)oxy]benzoate => 6-Amino-6-deoxyfutalosine. S-Adenosyl-L-methionine + 3-[(1-Carboxyvinyl)oxy]benzoate + H2O <=> 6-Amino-6-deoxyfutalosine + L-Methionine + HCO3- (R10667, EC 2.5.1.120). Catalysed by aminodeoxyfutalosine synthase: mqnE_1 (VT84_02115).
3. 6-Amino-6-deoxyfutalosine => Futalosine. 6-Amino-6-deoxyfutalosine + H2O <=> Futalosine + Ammonia (R10695, EC 3.5.4.40). Catalysed by aminodeoxyfutalosine deaminase: VT84_30495.
4. Futalosine => Dehypoxanthine futalosine. Reaction R08587. No gene is listed for this step.
5. Dehypoxanthine futalosine => Cyclic dehypoxanthine futalosine. Dehypoxanthine futalosine + S-Adenosyl-L-methionine <=> Cyclic dehypoxanthine futalosine + 5'-Deoxyadenosine + L-Methionine (R08588, EC 1.21.98.1). Catalysed by cyclic dehypoxanthinyl futalosine synthase: mqnE_2 (VT84_38600).
6. Cyclic dehypoxanthine futalosine => 1,4-Dihydroxy-6-naphthoate. Cyclic dehypoxanthine futalosine <=> 1,4-Dihydroxy-6-naphthoate + Glycerone (R08589, EC 4.1.99.29). Catalysed by 5,8-dihydroxy-2-naphthoate synthase: mqnD (VT84_32145).

## Thiamine biosynthesis, prokaryotes, AIR (+ DXP/glycine) => TMP/TPP (module M00895, partly present)
1. Sulfur-carrier protein => Adenylyl-[sulfur-carrier protein]. Reaction R07459. No gene is listed for this step.
2. Adenylyl-[sulfur-carrier protein] => Thiocarboxy-[sulfur-carrier protein]. Reaction R07461. No gene is listed for this step.
3. New starting compound: Glycine => Iminoglycine. Glycine + Oxygen <=> Iminoglycine + Hydrogen peroxide (R07463, EC 1.4.3.19). Catalysed by glycine oxidase: VT84_08715, hcnC (VT84_22585).
4. 1-Deoxy-D-xylulose 5-phosphate + Iminoglycine + Thiocarboxy-[sulfur-carrier protein] => 2-[(2R,5Z)-2-Carboxy-4-methylthiazol-5(2H)-ylidene]ethyl phosphate. 1-Deoxy-D-xylulose 5-phosphate + Iminoglycine + Thiocarboxy-[sulfur-carrier protein] <=> 2-[(2R,5Z)-2-Carboxy-4-methylthiazol-5(2H)-ylidene]ethyl phosphate + Sulfur-carrier protein + 2 H2O (R10247, EC 2.8.1.10). Catalysed by thiazole synthase: thiG (VT84_21620).
5. 2-[(2R,5Z)-2-Carboxy-4-methylthiazol-5(2H)-ylidene]ethyl phosphate => 2-(2-Carboxy-4-methylthiazol-5-yl)ethyl phosphate. Reaction R09977. No gene is listed for this step.
6. New starting compound: Aminoimidazole ribotide => 4-Amino-2-methyl-5-(phosphooxymethyl)pyrimidine. Aminoimidazole ribotide + S-Adenosyl-L-methionine <=> 4-Amino-2-methyl-5-(phosphooxymethyl)pyrimidine + 5'-Deoxyadenosine + L-Methionine + Formate + CO (R03472, EC 4.1.99.17). Catalysed by phosphomethylpyrimidine synthase: thiC (VT84_15925).
7. 4-Amino-2-methyl-5-(phosphooxymethyl)pyrimidine => 4-Amino-5-hydroxymethyl-2-methylpyrimidine diphosphate. Reaction R04509. No gene is listed for this step.
8. 4-Amino-5-hydroxymethyl-2-methylpyrimidine diphosphate + 2-(2-Carboxy-4-methylthiazol-5-yl)ethyl phosphate => Thiamin monophosphate. 4-Amino-5-hydroxymethyl-2-methylpyrimidine diphosphate + 2-(2-Carboxy-4-methylthiazol-5-yl)ethyl phosphate <=> Thiamin monophosphate + Diphosphate + CO2 (R10712, EC 2.5.1.3). Catalysed by thiamine-phosphate pyrophosphorylase: thiE (VT84_20095).
9. Thiamin monophosphate => Thiamin diphosphate. ATP + Thiamin monophosphate <=> ADP + Thiamin diphosphate (R00617, EC 2.7.4.16). Catalysed by thiamine-monophosphate kinase: thiL (VT84_16095).

## Pyridoxal phosphate biosynthesis, erythrose-4P => pyridoxal-P (module M00124, partly present)
1. D-Erythrose 4-phosphate <=> 4-Phospho-D-erythronate. Reaction R01825. No gene is listed for this step.
2. 4-Phospho-D-erythronate <=> 2-Oxo-3-hydroxy-4-phosphobutanoate. Reaction R04210. No gene is listed for this step.
3. 2-Oxo-3-hydroxy-4-phosphobutanoate <=> O-Phospho-4-hydroxy-L-threonine. Reaction R05085. No gene is listed for this step.
4. O-Phospho-4-hydroxy-L-threonine => 2-Amino-3-oxo-4-phosphonooxybutyrate. O-Phospho-4-hydroxy-L-threonine + NAD+ <=> 2-Amino-3-oxo-4-phosphonooxybutyrate + NADH + H+ (R05681, EC 1.1.1.262). Catalysed by 4-hydroxythreonine-4-phosphate dehydrogenase: pdxA2 (VT84_04615).
5. 2-Amino-3-oxo-4-phosphonooxybutyrate => 3-Amino-2-oxopropyl phosphate. 2-Amino-3-oxo-4-phosphonooxybutyrate <=> 3-Amino-2-oxopropyl phosphate + CO2 (R07406, EC 1.1.1.262). Catalysed by 4-hydroxythreonine-4-phosphate dehydrogenase: pdxA2.
6. 3-Amino-2-oxopropyl phosphate => Pyridoxine phosphate. 3-Amino-2-oxopropyl phosphate + 1-Deoxy-D-xylulose 5-phosphate <=> Pyridoxine phosphate + Orthophosphate + 2 H2O (R05838, EC 2.6.99.2). Catalysed by pyridoxine 5-phosphate synthase: pdxJ (VT84_31245).
7. Pyridoxine phosphate => Pyridoxal phosphate. Pyridoxine phosphate + Oxygen <=> Hydrogen peroxide + Pyridoxal phosphate (R00278, EC 1.4.3.5). Catalysed by pyridoxamine 5'-phosphate oxidase: pdxH (VT84_10080).

## Methanofuran biosynthesis (module M00935, partly present)
1. D-Glyceraldehyde 3-phosphate => (5-Formylfuran-3-yl)methyl phosphate. (5-Formylfuran-3-yl)methyl phosphate + Orthophosphate + 2 H2O <=> 2 D-Glyceraldehyde 3-phosphate (R10935, EC 4.2.3.153). Catalysed by (5-formylfuran-3-yl)methyl phosphate synthase: VT84_08320.
2. (5-Formylfuran-3-yl)methyl phosphate => [5-(Aminomethyl)furan-3-yl]methyl phosphate. Reaction R11038. No gene is listed for this step.
3. [5-(Aminomethyl)furan-3-yl]methyl phosphate => [5-(Aminomethyl)furan-3-yl]methyl diphosphate. [5-(Aminomethyl)furan-3-yl]methyl phosphate + ATP <=> [5-(Aminomethyl)furan-3-yl]methyl diphosphate + ADP (R11039, EC 2.7.4.31). Catalysed by 5-(aminomethyl)-3-furanmethanol phosphate kinase: VT84_31920.
4. New starting compound: L-Tyrosine => Tyramine. Reaction R00736. No gene is listed for this step.
5. Tyramine => gamma-Glutamyltyramine. ATP + Tyramine + L-Glutamate <=> ADP + Orthophosphate + gamma-Glutamyltyramine (R10902, EC 6.3.4.24). Catalysed by tyramine---L-glutamate ligase: VT84_16265.
6. [5-(Aminomethyl)furan-3-yl]methyl diphosphate + gamma-Glutamyltyramine => (4-{4-[2-(gamma-L-Glutamylamino)ethyl]phenoxymethyl}furan-2-yl)methanamine. [5-(Aminomethyl)furan-3-yl]methyl diphosphate + gamma-Glutamyltyramine <=> (4-{4-[2-(gamma-L-Glutamylamino)ethyl]phenoxymethyl}furan-2-yl)methanamine + Diphosphate (R11040, EC 2.5.1.131). Catalysed by (4-(4-[2-(gamma-L-glutamylamino)ethyl]phenoxymethyl)furan-2-yl)methanamine synthase: VT84_31915.

## C1-unit interconversion, prokaryotes (module M00140, partly present)
1. Tetrahydrofolate => 5,10-Methylenetetrahydrofolate. 5,10-Methylenetetrahydrofolate + Glycine + H2O <=> Tetrahydrofolate + L-Serine (R00945, EC 2.1.2.1). Catalysed by glycine hydroxymethyltransferase: glyA (VT84_26920).
2. 5,10-Methylenetetrahydrofolate <=> 5,10-Methenyltetrahydrofolate. 5,10-Methylenetetrahydrofolate + NADP+ <=> 5,10-Methenyltetrahydrofolate + NADPH (R01220, EC 1.5.1.5). Catalysed by methylenetetrahydrofolate/methylenetetrahydromethanopterin dehydrogenase (NADP+): mtdA (VT84_01765); methylenetetrahydrofolate dehydrogenase (NADP+) / methenyltetrahydrofolate cyclohydrolase: folD (VT84_15890).
3. 5,10-Methenyltetrahydrofolate <=> 10-Formyltetrahydrofolate. 5,10-Methenyltetrahydrofolate + H2O <=> 10-Formyltetrahydrofolate + H+ (R01655, EC 3.5.4.9). Catalysed by methylenetetrahydrofolate dehydrogenase (NADP+) / methenyltetrahydrofolate cyclohydrolase: folD.
4. 10-Formyltetrahydrofolate => Tetrahydrofolate. Reaction R00943. No gene is listed for this step.

## Further reactions
  Demethylmenaquinol => Menaquinol. Demethylmenaquinol + S-Adenosyl-L-methionine <=> Menaquinol + S-Adenosyl-L-homocysteine (R09736, EC 2.1.1.163). Catalysed by demethylmenaquinone methyltransferase / 2-methoxy-6-polyprenyl-1,4-benzoquinol methylase: ubiE (VT84_09870).
  4-Hydroxybenzoate + all-trans-Polyprenyl diphosphate => 4-Hydroxy-3-polyprenylbenzoate. all-trans-Polyprenyl diphosphate + 4-Hydroxybenzoate <=> 4-Hydroxy-3-polyprenylbenzoate + Diphosphate (R05000, EC 2.5.1.39). Catalysed by 4-hydroxybenzoate polyprenyltransferase: VT84_36275, VT84_36280.
  4-Hydroxy-3-polyprenylbenzoate => 2-Polyprenylphenol. 2-Polyprenylphenol + CO2 <=> 4-Hydroxy-3-polyprenylbenzoate (R04985, EC 4.1.1.98). Catalysed by 4-hydroxy-3-polyprenylbenzoate decarboxylase: VT84_15360; flavin prenyltransferase: VT84_19675.
  2-Methoxy-6-all-trans-polyprenyl-1,4-benzoquinol => 5-Methoxy-2-methyl-3-(all-trans-polyprenyl)benzene-1,4-diol. S-Adenosyl-L-methionine + 2-Methoxy-6-all-trans-polyprenyl-1,4-benzoquinol <=> S-Adenosyl-L-homocysteine + 5-Methoxy-2-methyl-3-(all-trans-polyprenyl)benzene-1,4-diol (R09737, EC 2.1.1.201). Catalysed by demethylmenaquinone methyltransferase / 2-methoxy-6-polyprenyl-1,4-benzoquinol methylase: ubiE.
  Cob(II)yrinate a,c diamide => Adenosyl cobyrinate a,c diamide. 2 ATP + 2 Cob(II)yrinate a,c diamide + [Reduced NADPH---hemoprotein reductase] <=> 2 Triphosphate + 2 Adenosyl cobyrinate a,c diamide + [Oxidized NADPH---hemoprotein reductase] (R12184, EC 2.5.1.17). Catalysed by cob(I)alamin adenosyltransferase: VT84_33015.
  D-Fructose 6-phosphate => D-Mannose 6-phosphate. D-Mannose 6-phosphate <=> D-Fructose 6-phosphate (R00772, EC 5.3.1.8). Catalysed by mannose-6-phosphate isomerase: gmuF (VT84_30420).
  D-Mannose 1-phosphate => GDP-mannose. GTP + D-Mannose 1-phosphate <=> Diphosphate + GDP-mannose (R00885, EC 2.7.7.13). Catalysed by mannose-1-phosphate guanylyltransferase: hddC_2 (VT84_14590).
  6-(Hydroxymethyl)-7,8-dihydropterin => Dihydropteroate. 6-(Hydroxymethyl)-7,8-dihydropterin + 4-Aminobenzoate <=> Dihydropteroate + H2O (R03066, EC 2.5.1.15). Catalysed by dihydropteroate synthase: folP (VT84_24735).
  6-Hydroxymethyl-7,8-dihydropterin diphosphate => Dihydropteroate. 6-Hydroxymethyl-7,8-dihydropterin diphosphate + 4-Aminobenzoate <=> Diphosphate + Dihydropteroate (R03067, EC 2.5.1.15). Catalysed by dihydropteroate synthase: folP.
  Dihydropteroate => Dihydrofolate. ATP + Dihydropteroate + L-Glutamate <=> ADP + Orthophosphate + Dihydrofolate (R02237, EC 6.3.2.12, 6.3.2.17). Catalysed by dihydrofolate synthase / folylpolyglutamate synthase: fgs (VT84_32735).
  D-Glucose 1-phosphate => UDP-glucose. UTP + D-Glucose 1-phosphate <=> Diphosphate + UDP-glucose (R00289, EC 2.7.7.9). Catalysed by UTP--glucose-1-phosphate uridylyltransferase: gtaB (VT84_23025).
  UDP-glucose => UDP-glucuronate. UDP-glucose + H2O + 2 NAD+ <=> UDP-glucuronate + 2 NADH + 2 H+ (R00286, EC 1.1.1.22). Catalysed by UDPglucose 6-dehydrogenase: tuaD (VT84_07645).
  L-Gulonate => L-Gulono-1,4-lactone. L-Gulono-1,4-lactone + H2O <=> L-Gulonate (R02933, EC 3.1.1.17). Catalysed by gluconolactonase: gnl_2 (VT84_16115), gnl_4 (VT84_28840), gnl_5 (VT84_36735).
  3-Aminopropanal => beta-Alanine. 3-Aminopropanal + NAD+ + H2O <=> beta-Alanine + NADH + H+ (R00904, EC 1.2.1.3). Catalysed by aldehyde dehydrogenase (NAD+): aldHT (VT84_02770), betB_2 (VT84_32325).
  L-Glutamate => gamma-L-Glutamyl-L-cysteine. ATP + L-Glutamate + L-Cysteine <=> ADP + Orthophosphate + gamma-L-Glutamyl-L-cysteine (R00894, EC 6.3.2.2). Catalysed by glutamate---cysteine ligase: gshA (VT84_09720).
  7,8-Dihydroneopterin 3'-triphosphate => 7,8-Dihydroneopterin. 7,8-Dihydroneopterin 3'-triphosphate + 3 H2O <=> 7,8-Dihydroneopterin + 3 Orthophosphate (R04620, EC 3.1.3.1). Catalysed by alkaline phosphatase D: phoD (VT84_22230).
  Chorismate => 4-Amino-4-deoxychorismate. Chorismate + L-Glutamine <=> 4-Amino-4-deoxychorismate + L-Glutamate (R01716, EC 2.6.1.85). Catalysed by para-aminobenzoate synthetase component I: pabB (VT84_21440).
  Phylloquinone => Phylloquinol. Phylloquinone + NADH + H+ <=> Phylloquinol + NAD+ (R03816, EC 1.6.5.2). Catalysed by NAD(P)H dehydrogenase (quinone): pnpB (VT84_00430).
  Heme => Heme O. Heme + H2O + trans,trans-Farnesyl diphosphate <=> Heme O + Diphosphate (R07411, EC 2.5.1.141). Catalysed by heme o synthase: ctaB1 (VT84_09020).
  Heme O => Heme A. Heme O + H2O + 2 Acceptor <=> Heme A + 2 Reduced acceptor (R07412, EC 1.17.99.9). Catalysed by heme a synthase: ctaA (VT84_09015).
  GTP => 7,8-Dihydroneopterin 3'-triphosphate. GTP + H2O <=> 7,8-Dihydroneopterin 3'-triphosphate + Formate (R00424, EC 3.5.4.16). Catalysed by GTP cyclohydrolase IA: folE (VT84_38175).
  7,8-Dihydroneopterin 3'-triphosphate => 6-Pyruvoyltetrahydropterin. 7,8-Dihydroneopterin 3'-triphosphate <=> 6-Pyruvoyltetrahydropterin + Triphosphate (R04286, EC 4.2.3.12). Catalysed by 6-pyruvoyltetrahydropterin/6-carboxytetrahydropterin synthase: VT84_09765, queD (VT84_36560).
  4-Methyl-5-(2-phosphooxyethyl)thiazole + 4-Amino-5-hydroxymethyl-2-methylpyrimidine diphosphate => Thiamin monophosphate. 4-Amino-5-hydroxymethyl-2-methylpyrimidine diphosphate + 4-Methyl-5-(2-phosphooxyethyl)thiazole <=> Diphosphate + Thiamin monophosphate (R03223, EC 2.5.1.3). Catalysed by thiamine-phosphate pyrophosphorylase: thiE.
  Menaquinone => Menaquinol. Menaquinone + H+ + NADH <=> Menaquinol + NAD+ (R02964, EC 1.6.5.2). Catalysed by NAD(P)H dehydrogenase (quinone): pnpB.
  Tetrahydrofolate <=> THF-L-glutamate. ATP + Tetrahydrofolate + L-Glutamate <=> ADP + Orthophosphate + THF-L-glutamate (R00942, EC 6.3.2.17). Catalysed by dihydrofolate synthase / folylpolyglutamate synthase: fgs.
  Enzyme N6-(dihydrolipoyl)lysine <=> Enzyme N6-(lipoyl)lysine. Enzyme N6-(dihydrolipoyl)lysine + NAD+ <=> Enzyme N6-(lipoyl)lysine + NADH + H+ (R07618, EC 1.8.1.4). Catalysed by dihydrolipoyl dehydrogenase: lpdG (VT84_00930), lpdA (VT84_29270).
  L-Methionine => S-Adenosyl-L-methionine. Orthophosphate + Diphosphate + S-Adenosyl-L-methionine <=> ATP + L-Methionine + H2O (R00177, EC 2.5.1.6). Catalysed by S-adenosylmethionine synthetase: metK (VT84_17510).
  Nicotinamide => Nicotinate. Nicotinamide + H2O <=> Nicotinate + Ammonia (R01268, EC 3.5.1.19). Catalysed by nicotinamidase/pyrazinamidase: sttH (VT84_06030).
  Nicotinate => Nicotinate D-ribonucleotide. Nicotinate D-ribonucleotide + Diphosphate + ADP + Orthophosphate <=> Nicotinate + 5-Phospho-alpha-D-ribose 1-diphosphate + ATP + H2O + H+ (R01724, EC 6.3.4.21). Catalysed by nicotinate phosphoribosyltransferase: VT84_31625.
  Cob(I)alamin => Cobamide coenzyme. ATP + Cob(I)alamin <=> Triphosphate + Cobamide coenzyme (R01492, EC 2.5.1.17). Catalysed by cob(I)alamin adenosyltransferase: VT84_33015.
  Biopterin => Tetrahydrobiopterin. Tetrahydrobiopterin + 2 NADP+ <=> Biopterin + 2 NADPH + 2 H+ (R01812, EC 1.5.1.33). Catalysed by pteridine reductase: lvr_1 (VT84_02760), ycdF_2 (VT84_23615).
  3-(4-Hydroxyphenyl)pyruvate => Homogentisate. 3-(4-Hydroxyphenyl)pyruvate + Oxygen <=> Homogentisate + CO2 (R02521, EC 1.13.11.27). Catalysed by 4-hydroxyphenylpyruvate dioxygenase: hpd (VT84_32630).
  L-Cysteine => [Enzyme]-S-sulfanylcysteine. [Enzyme]-cysteine + L-Cysteine <=> [Enzyme]-S-sulfanylcysteine + L-Alanine (R07460, EC 2.8.1.7). Catalysed by cysteine desulfurase: iscS (VT84_16725), nifS (VT84_30405).
  Octanoic acid => [Lipoyl-carrier protein E2]-N6-octanoyl-L-lysine. ATP + Octanoic acid + Lipoyl-carrier protein E2 <=> [Lipoyl-carrier protein E2]-N6-octanoyl-L-lysine + AMP + Diphosphate (R12429, EC 6.3.1.20). Catalysed by lipoate---protein ligase: lplA (VT84_00620).
  Biopterin => 7,8-Dihydrobiopterin. 7,8-Dihydrobiopterin + NADP+ <=> Biopterin + NADPH + H+ (R12644, EC 1.5.1.33). Catalysed by pteridine reductase: lvr_1, ycdF_2.
  7,8-Dihydrobiopterin => Tetrahydrobiopterin. Tetrahydrobiopterin + NADP+ <=> 7,8-Dihydrobiopterin + NADPH + H+ (R11765, EC 1.5.1.33). Catalysed by pteridine reductase: lvr_1, ycdF_2.
  THF-polyglutamate <=> THF-polyglutamate. ATP + THF-polyglutamate(n) + L-Glutamate <=> ADP + Orthophosphate + THF-polyglutamate(n+1) (R04241, EC 6.3.2.17). Catalysed by dihydrofolate synthase / folylpolyglutamate synthase: fgs.

## Modules complete in this genome
  Adenine ribonucleotide biosynthesis, IMP => ADP,ATP (M00049)
  Pyrimidine ribonucleotide biosynthesis, UMP => UDP/UTP,CDP/CTP (M00052)
  NAD biosynthesis, aspartate => quinolinate => NAD (M00115)
  Pantothenate biosynthesis, valine/L-aspartate => pantothenate (M00119)
  Coenzyme A biosynthesis, pantothenate => CoA (M00120)
  Heme biosynthesis, plants and bacteria, glutamate => heme (M00121)
  Siroheme biosynthesis, glutamyl-tRNA => siroheme (M00846)
  Lipoic acid biosynthesis, plants and bacteria, octanoyl-ACP => dihydrolipoyl-E2/H (M00881)
  Molybdenum cofactor biosynthesis, GTP => molybdenum cofactor (M00880)
